One subsystem of 1313.39228 (emmamglass/PATHGENN), a genome-scale metabolic model of an organism or community that the file does not name: 14 reactions and 20 genes.
The model file names no subsystems; reactions are grouped by the subsystem or pathway that their identifiers have in BiGG, VMH, KEGG or MetaCyc, so a group may be only a fragment of its pathway.
Gene identifiers with a prefix, such as obj:EIO64_02585, appear to be sequence matches in KEGG and can belong to other species.

1. L-O-Phosphoserine phosphohydrolase, EC 3.1.3.3
   phosphoserine + H2O -> L-Serine + Phosphate  (cytosol)
   Genes: obj:EIO64_02585 or snp:SPAP_1068 or ddl:Desdi_2064

2. Tryptophan Synthase, EC 4.2.1.20
   L-Serine + Indoleglycerol phosphate <-> H2O + L-Tryptophan + Glyceraldehyde3-phosphate  (cytosol)
   Genes: spw:SPCG_1796 or snv:SPNINV200_16380

3. L-Serine Ammonia-Lyase, EC 4.2.1.13, 4.3.1.17, 4.3.1.19
   L-Serine -> NH3 + Pyruvate  (cytosol)
   Genes: spn:SP_0106 or spv:SPH_0205 or spn:SP_0450

4. 5,10-Methylenetetrahydrofolate:glycine hydroxymethyltransferase, EC 2.1.2.1
   L-Serine + Tetrahydrofolate <-> H2O + Glycine + 5-10-Methylenetetrahydrofolate  (cytosol)
   Genes: snu:SPNA45_01319 or fnc:HMPREF0946_01282

5. CYSTATHIONINE-BETA-SYNTHASE-RXN, EC 4.2.1.22
   L-Serine + Homocysteine -> H2O + (2R)-2-azaniumyl-4-{[(2R)-2-azaniumyl-2-carboxylatoethyl]sulfanyl}butanoate  (cytosol)

6. R09800, EC 3.5.4.44
   Ectoine + H2O <-> (2S)-2-acetamido-4-aminobutanoate  (cytosol)
   Genes: palg:HFP57_02005 or ble:BleG1_4014

7. ATP:L-homoserine O-phosphotransferase, EC 2.7.1.39
   L-Homoserine + ATP -> ADP + H+ + O-Phospho-L-homoserine  (cytosol)
   Genes: snu:SPNA45_00843 or spn:SP_1360

8. O-Phospho-L-homoserine phospho-lyase (adding water), EC 4.2.3.1, 4.2.99.2
   O-Phospho-L-homoserine + H2O -> L-Threonine + Phosphate  (cytosol)
   Genes: spd:SPD_1877

9. L-serine dehydratase, EC 4.3.1.19
   L-Threonine -> NH3 + 2-Oxobutyrate  (cytosol)
   Genes: spn:SP_0450

10. Aspartate Kinase, EC 2.7.2.4
   ATP + L-Aspartate <-> ADP + 4-Phospho-L-aspartate  (cytosol)
   Genes: snx:SPNOXC04010

11. Aspartate-Semialdehyde Dehydrogenase, EC 1.2.1.11
   4-Phospho-L-aspartate + NADPH + H+ <-> L-Aspartate4-semialdehyde + NADP + Phosphate  (cytosol)
   Genes: std:SPPN_05085 or kci:CKCE_0405

12. Homoserine Dehydrogenase, EC 1.1.1.3
   NAD + L-Homoserine <-> NADH + H+ + L-Aspartate4-semialdehyde  (cytosol)
   Genes: snb:SP670_0935

13. Homoserine Dehydrogenase, EC 1.1.1.3
   NADP + L-Homoserine <-> NADPH + H+ + L-Aspartate4-semialdehyde  (cytosol)
   Genes: snb:SP670_0935

14. dihydrolipoylprotein:NAD+ oxidoreductase, EC 1.8.1.4
   Dihydrolipolprotein + NAD <-> Lipoylprotein + NADH + H+  (cytosol)
   Genes: spp:SPP_1204

Subsystem: Glycine, serine and threonine metabolism